One subsystem of BiGGr 562_54942, a genome-scale metabolic model of Escherichia coli (genome 562.54942): 68 reactions and 69 genes.
The model file names no subsystems; reactions are grouped by the subsystem or pathway that their identifiers have in BiGG, VMH, KEGG or MetaCyc, so a group may be only a fragment of its pathway.

1. sulfate transport via ABC system (periplasm), EC 3.6.3.25
   ATP(4-) [cytosol] + H2O [cytosol] + sulfate [periplasm] -> ADP(3-) [cytosol] + hydron [cytosol] + phosphate [cytosol] + sulfate [cytosol]
   Genes: (ECAGCDON_02343 and ECAGCDON_02344 and ECAGCDON_02342 and ECAGCDON_02345) or (ECAGCDON_00665 and ECAGCDON_00666 and ECAGCDON_00664) or (ECAGCDON_02342 and ECAGCDON_02343 and ECAGCDON_02344 and ECAGCDON_03837)

2. nitrite transport in via proton symport, reversible (periplasm)
   hydron [periplasm] + nitrite [periplasm] <-> hydron [cytosol] + nitrite [cytosol]
   Genes: ECAGCDON_01128 or ECAGCDON_03277

3. chloride transport out via proton antiport (2:1) (periplasm)
   2 chloride [periplasm] + hydron [cytosol] -> 2 chloride [cytosol] + hydron [periplasm]
   Genes: ECAGCDON_00148

4. potassium transport in via proton symport (periplasm)
   hydron [periplasm] + potassium(1+) [periplasm] -> hydron [cytosol] + potassium(1+) [cytosol]
   Genes: (ECAGCDON_03765 and ECAGCDON_01201 and ECAGCDON_03198) or ECAGCDON_01157 or (ECAGCDON_01201 and ECAGCDON_01275 and ECAGCDON_03198) or ECAGCDON_03667

5. selenate glutathione reductase
   4 glutathionate(1-) + 2 hydron + selenite(2-) -> selenodiglutathione(2-) + glutathione disulfide(2-) + 3 H2O  (cytosol)

6. selenate glutathione reductase II
   selenodiglutathione(2-) + hydron + NADPH(4-) -> glutathioselenol(1-) + glutathionate(1-) + NADP(3-)  (cytosol)

7. selenate glutathione reductase III
   glutathioselenol(1-) + NADPH(4-) -> glutathionate(1-) + NADP(3-) + selanide  (cytosol)

8. arsenate reductase, EC 1.20.4.1
   arsenate(3-) + 2 glutathionate(1-) -> arsenite(3-) + glutathione disulfide(2-) + H2O  (cytosol)
   Genes: ECAGCDON_02417

9. magnesium (Mg+2) transport in/out via proton antiport (periplasm)
   2 hydron [cytosol] + magnesium(2+) [periplasm] <-> 2 hydron [periplasm] + magnesium(2+) [cytosol]

10. aerobactin secretion (to periplasm)
   aerobactinate(3-) [cytosol] + hydron [periplasm] -> aerobactinate(3-) [periplasm] + hydron [cytosol]

11. enterochelin transport (secretion periplasm)
   enterobactin [periplasm] + hydron [periplasm] -> enterobactin [extracellular space] + hydron [cytosol]
   Genes: ECAGCDON_02947

12. ferroxidase, EC 1.16.3.1
   4 iron(2+) + 4 hydron + dioxygen -> 4 iron(3+) + 2 H2O  (periplasm)
   Genes: ECAGCDON_00116 or ECAGCDON_03245

13. iron (III) transport via ABC system (periplasm to cytoplasm), EC 3.6.3.30
   ATP(4-) [cytosol] + iron(3+) [periplasm] + H2O [cytosol] -> ADP(3-) [cytosol] + iron(3+) [cytosol] + hydron [cytosol] + phosphate [cytosol]

14. cadmium (Cd+2) transport out via proton antiport (periplasm)
   cadmium(2+) [cytosol] + hydron [periplasm] -> cadmium(2+) [periplasm] + hydron [cytosol]
   Genes: ECAGCDON_03834 or ECAGCDON_00653

15. cadmium (+2) transport in via permease (no H+)
   cadmium(2+) [periplasm] -> cadmium(2+) [cytosol]
   Genes: ECAGCDON_02951

16. Cadmium (Cd+2) ABC transporter (periplasm), EC 3.6.3.3, 3.6.3.46
   ATP(4-) [cytosol] + cadmium(2+) [cytosol] + H2O [cytosol] -> ADP(3-) [cytosol] + cadmium(2+) [periplasm] + hydron [cytosol] + phosphate [cytosol]
   Genes: ECAGCDON_03377

17. iron (II) transport in via proton symport (periplasm)
   iron(2+) [periplasm] + hydron [periplasm] -> iron(2+) [cytosol] + hydron [cytosol]
   Genes: ECAGCDON_02309

18. iron (Fe+2) transport out via proton antiport (periplasm)
   iron(2+) [cytosol] + hydron [periplasm] -> iron(2+) [periplasm] + hydron [cytosol]
   Genes: ECAGCDON_03834

19. iron (II) transport via ABC system (periplasm)
   ATP(4-) [cytosol] + iron(2+) [periplasm] + H2O [cytosol] -> ADP(3-) [cytosol] + iron(2+) [cytosol] + hydron [cytosol] + phosphate [cytosol]
   Genes: ECAGCDON_03318

20. iron (+2) transport in via permease (no H+)
   iron(2+) [periplasm] -> iron(2+) [cytosol]
   Genes: ECAGCDON_02951

21. sodium proton antiporter (H:NA is 1.5) (periplasm)
   3 hydron [periplasm] + 2 sodium(1+) [cytosol] -> 3 hydron [cytosol] + 2 sodium(1+) [periplasm]
   Genes: ECAGCDON_01085

22. calcium / sodium antiporter (1:1)
   calcium(2+) [cytosol] + sodium(1+) [periplasm] <-> calcium(2+) [periplasm] + sodium(1+) [cytosol]
   Genes: ECAGCDON_03103

23. sodium proton antiporter (H:NA is 2) (periplasm)
   2 hydron [periplasm] + sodium(1+) [cytosol] -> 2 hydron [cytosol] + sodium(1+) [periplasm]
   Genes: ECAGCDON_00017

24. sodium transport out via proton antiport (cytoplasm to periplasm)
   hydron [periplasm] + sodium(1+) [cytosol] -> hydron [cytosol] + sodium(1+) [periplasm]
   Genes: ECAGCDON_00743 or ECAGCDON_01120

25. zinc (Zn+2) transport out via proton antiport (periplasm)
   hydron [periplasm] + zinc(2+) [cytosol] -> hydron [cytosol] + zinc(2+) [periplasm]
   Genes: ECAGCDON_03834 or ECAGCDON_00653

26. zinc (Zn+2) transport via ABC system (periplasm), EC 3.6.3.5
   ATP(4-) [cytosol] + H2O [cytosol] + zinc(2+) [periplasm] -> ADP(3-) [cytosol] + hydron [cytosol] + phosphate [cytosol] + zinc(2+) [cytosol]
   Genes: ECAGCDON_01775 and ECAGCDON_01774 and ECAGCDON_01773

27. Zinc (Zn+2) ABC transporter, efflux (periplasm), EC 3.6.3.5
   ATP(4-) [cytosol] + H2O [cytosol] + zinc(2+) [cytosol] -> ADP(3-) [cytosol] + hydron [cytosol] + phosphate [cytosol] + zinc(2+) [periplasm]
   Genes: ECAGCDON_03377

28. zinc transport in via permease (no H+)
   zinc(2+) [periplasm] -> zinc(2+) [cytosol]
   Genes: ECAGCDON_02951

29. potassium transport out via proton antiport (periplasm)
   hydron [periplasm] + potassium(1+) [cytosol] -> hydron [cytosol] + potassium(1+) [periplasm]
   Genes: ECAGCDON_03260 or ECAGCDON_00044 or ECAGCDON_01120 or ECAGCDON_00743

30. Potassium ABC transporter (periplasm), EC 3.6.3.10, 3.6.3.12
   ATP(4-) [cytosol] + H2O [cytosol] + potassium(1+) [periplasm] -> ADP(3-) [cytosol] + hydron [cytosol] + potassium(1+) [cytosol] + phosphate [cytosol]
   Genes: ECAGCDON_00598 and ECAGCDON_00597 and ECAGCDON_00596

31. mercury (Hg+2) transport out via proton antiport (periplasm)
   hydron [periplasm] + mercury(2+) [cytosol] -> hydron [cytosol] + mercury(2+) [periplasm]
   Genes: ECAGCDON_03834

32. sulfate transport in via proton symport (periplasm to cytoplasm)
   hydron [periplasm] + sulfate [periplasm] -> hydron [cytosol] + sulfate [cytosol]
   Genes: ECAGCDON_02333

33. Cuprous Oxidase (Cu+1), EC 1.16.3
   4 copper(1+) + 4 hydron + dioxygen -> 4 copper(2+) + 2 H2O  (periplasm)
   Genes: ECAGCDON_00116

34. copper transport in via permease (no H+)
   copper(2+) [periplasm] -> copper(2+) [cytosol]
   Genes: ECAGCDON_02951

35. Copper (Cu+2) ABC transporter (periplasm), EC 3.6.3, 3.6.3.4
   ATP(4-) [cytosol] + copper(2+) [cytosol] + H2O [cytosol] -> ADP(3-) [cytosol] + copper(2+) [periplasm] + hydron [cytosol] + phosphate [cytosol]
   Genes: ECAGCDON_03377

36. cobalt (Co+2) transport out via proton antiport (periplasm)
   cobalt(2+) [cytosol] + hydron [periplasm] -> cobalt(2+) [periplasm] + hydron [cytosol]
   Genes: ECAGCDON_00653 or ECAGCDON_03834

37. cobalt transport in via permease (no H+)
   cobalt(2+) [periplasm] -> cobalt(2+) [cytosol]
   Genes: ECAGCDON_02951 or ECAGCDON_03734

38. Cobalt (Co+2) ABC transporter (periplasm)
   ATP(4-) [cytosol] + cobalt(2+) [cytosol] + H2O [cytosol] -> ADP(3-) [cytosol] + cobalt(2+) [periplasm] + hydron [cytosol] + phosphate [cytosol]
   Genes: ECAGCDON_03377

39. calcium (Ca+2) transport out via proton antiport (periplasm)
   calcium(2+) [cytosol] + hydron [periplasm] -> calcium(2+) [periplasm] + hydron [cytosol]
   Genes: ECAGCDON_01120

40. nickle (Ni+2) transport out via proton antiport (periplasm)
   hydron [periplasm] + nickel(2+) [cytosol] -> hydron [cytosol] + nickel(2+) [periplasm]
   Genes: ECAGCDON_03834 or ECAGCDON_00653

41. nickel transport via ABC system (uptake, periplasm), EC 3.6.3.24
   ATP(4-) [cytosol] + H2O [cytosol] + nickel(2+) [periplasm] -> ADP(3-) [cytosol] + hydron [cytosol] + nickel(2+) [cytosol] + phosphate [cytosol]
   Genes: (ECAGCDON_03388 and ECAGCDON_03384 and ECAGCDON_03387 and ECAGCDON_03385 and ECAGCDON_03386) or ECAGCDON_04169

42. Nickle (Ni+2) ABC transporter (periplasm), EC 3.6.3.24
   ATP(4-) [cytosol] + H2O [cytosol] + nickel(2+) [cytosol] -> ADP(3-) [cytosol] + hydron [cytosol] + nickel(2+) [periplasm] + phosphate [cytosol]
   Genes: ECAGCDON_03377

43. nickel (+2) transport in via permease (no H+)
   nickel(2+) [periplasm] -> nickel(2+) [cytosol]
   Genes: ECAGCDON_03734

44. manganese (Mn+2) transport out via proton antiport (periplasm)
   hydron [periplasm] + manganese(2+) [cytosol] -> hydron [cytosol] + manganese(2+) [periplasm]
   Genes: ECAGCDON_03834 or ECAGCDON_00653

45. manganese transport in via permease (no H+)
   manganese(2+) [periplasm] -> manganese(2+) [cytosol]
   Genes: ECAGCDON_02951

46. phosphate reversible transport via symport (periplasm)
   hydron [periplasm] + phosphate [periplasm] -> hydron [cytosol] + phosphate [cytosol]
   Genes: ECAGCDON_03402 or ECAGCDON_02902

47. nitrate transport in via nitrite antiport (periplasm)
   nitrite [cytosol] + nitrate [periplasm] -> nitrite [periplasm] + nitrate [cytosol]
   Genes: ECAGCDON_01128 or ECAGCDON_01379

48. Enterochelin Esterase, EC 3.1.1
   enterobactin + 3 H2O -> 3 N-(2,3-dihydroxybenzoyl)-L-serinate + 3 hydron  (cytosol)
   Genes: ECAGCDON_00485

49. Copper (Cu +1) ABC transporter (periplasm), EC 3.6.3.54
   ATP(4-) [cytosol] + copper(1+) [cytosol] + H2O [cytosol] -> ADP(3-) [cytosol] + copper(1+) [periplasm] + hydron [cytosol] + phosphate [cytosol]
   Genes: ECAGCDON_00383

50. Mercury (Hg+2) ABC transporter (periplasm)
   ATP(4-) [cytosol] + H2O [cytosol] + mercury(2+) [cytosol] -> ADP(3-) [cytosol] + hydron [cytosol] + mercury(2+) [periplasm] + phosphate [cytosol]
   Genes: ECAGCDON_03377

51. silver transport out via proton antiport
   silver(1+) [cytosol] + hydron [extracellular space] -> silver(1+) [extracellular space] + hydron [cytosol]
   Genes: ECAGCDON_00470 and ECAGCDON_00472 and ECAGCDON_00471 and ECAGCDON_00473

52. ammonia reversible transport (periplasm)
   ammonium [periplasm] <-> ammonium [cytosol]
   Genes: ECAGCDON_00351

53. phosphate transport via ABC system (uptake, periplasm), EC 3.6.3.27
   ATP(4-) [cytosol] + H2O [cytosol] + phosphate [periplasm] -> ADP(3-) [cytosol] + hydron [cytosol] + 2 phosphate [cytosol]
   Genes: ECAGCDON_03645 and ECAGCDON_03647 and ECAGCDON_03648 and ECAGCDON_03646

54. tungstate transport via ABC system (periplasm), EC 3.6.3.55
   ATP(4-) [cytosol] + H2O [cytosol] + tungstate [periplasm] -> ADP(3-) [cytosol] + hydron [cytosol] + phosphate [cytosol] + tungstate [cytosol]
   Genes: ECAGCDON_00665 and ECAGCDON_00666 and ECAGCDON_00664

55. molybdate transport via ABC system (periplasm), EC 3.6.3.29
   ATP(4-) [cytosol] + H2O [cytosol] + molybdate [periplasm] -> ADP(3-) [cytosol] + hydron [cytosol] + molybdate [cytosol] + phosphate [cytosol]
   Genes: (ECAGCDON_00665 and ECAGCDON_00666 and ECAGCDON_00664) or (ECAGCDON_02342 and ECAGCDON_02343 and ECAGCDON_02344 and ECAGCDON_03837) or (ECAGCDON_02345 and ECAGCDON_02342 and ECAGCDON_02343 and ECAGCDON_02344)

56. Magnesium (Mg+2) ABC transporter (ubtake, periplasm), EC 3.6.3.2
   ATP(4-) [cytosol] + H2O [cytosol] + magnesium(2+) [periplasm] -> ADP(3-) [cytosol] + hydron [cytosol] + magnesium(2+) [cytosol] + phosphate [cytosol]
   Genes: ECAGCDON_04169

57. magnesium (+2) transport in via diffusion
   magnesium(2+) [periplasm] -> magnesium(2+) [cytosol]
   Genes: ECAGCDON_03734

58. selenatenate transport via ABC system (periplasm)
   ATP(4-) [cytosol] + H2O [cytosol] + selenate [periplasm] -> ADP(3-) [cytosol] + hydron [cytosol] + phosphate [cytosol] + selenate [cytosol]
   Genes: (ECAGCDON_02343 and ECAGCDON_02342 and ECAGCDON_02345 and ECAGCDON_02344) or (ECAGCDON_02343 and ECAGCDON_02342 and ECAGCDON_03837 and ECAGCDON_02344)

59. selenate reductase
   menaquinol-8 + selenate -> H2O + menaquinone-8 + selenite(2-)  (cytosol)
   Genes: ECAGCDON_01499 and ECAGCDON_01500 and ECAGCDON_01498 and ECAGCDON_01497

60. chloride ion transport in via diffusion (periplasm)
   chloride [periplasm] -> chloride [cytosol]
   Genes: ECAGCDON_01502

61. phosphate export via facillated diffusion (periplasm)
   phosphate [cytosol] -> phosphate [periplasm]
   Genes: ECAGCDON_03940

62. aminoalkylphosphonate N-acetyltransferase
   acetyl-CoA(4-) + (aminomethyl)phosphonate(1-) -> (acetamidomethyl)phosphonate(1-) + coenzyme A(4-)  (cytosol)
   Genes: ECAGCDON_04019

63. selenite ABC transporter (periplasm)
   ATP(4-) [cytosol] + H2O [cytosol] + selenite(2-) [periplasm] -> ADP(3-) [cytosol] + hydron [cytosol] + phosphate [cytosol] + selenite(2-) [cytosol]
   Genes: (ECAGCDON_02343 and ECAGCDON_02342 and ECAGCDON_02345 and ECAGCDON_02344) or (ECAGCDON_02343 and ECAGCDON_02342 and ECAGCDON_03837 and ECAGCDON_02344)

64. o2 transport via diffusion (periplasm)
   dioxygen [periplasm] <-> dioxygen [cytosol]
   Genes: none (spontaneous)

65. Hydrogen sulfide oxidation
   hydrogen sulfide + 2 dioxygen -> 2 hydron + sulfate  (cytosol)

66. NO transport (diffusion)
   nitric oxide [periplasm] <-> nitric oxide [cytosol]
   Genes: none (spontaneous)

67. nitrious oxide transport (diffusion)
   dinitrogen oxide [periplasm] <-> dinitrogen oxide [cytosol]
   Genes: none (spontaneous)

68. SO2 transport via diffusion (periplasm)
   sulfur dioxide [periplasm] <-> sulfur dioxide [cytosol]
   Genes: none (spontaneous)

Subsystem: Inorganic Ion Transport and Metabolism